AGORA2 Staphylococcus aureus subsp aureus E1410: Pentose and glucuronate interconversions
Organism: Staphylococcus aureus subsp aureus E1410
3 reactions and 3 genes.

reaction | equation | compartment | EC | gene rule | PMID
ABTOXy: L-arabinitol:NADP oxidoreductase | L-arabinitol + NADP+ ⇌ L-arabinose + H+ + NADPH | cytosol | 1.1.1.21 | SADG_RS15670 or SADG_RS10480 | -
RB5PE: L-ribulose-5-phosphate 3-epimerase | L-Ribulose 5-phosphate ⇌ L-Xylulose 5-phosphate | cytosol | 5.1.3.22, 5.-.-.- | 585153.3.2299_38.peg | -
UDPGDr: UDPglucoseNAD+ oxidoreductase | H2O + 2 NAD+ + UDPglucose ⇌ 3 H+ + 2 NADH + UDP-D-glucuronate | cytosol | 1.1.1.22 | - | -

Genes: SADG_RS15670, SADG_RS10480, 585153.3.2299_38.peg